Pathway: Metabolic pathways - Paeniglutamicibacter sp. Y32M11 (part 3 of 7)
KEGG pathway paey01100
Organism: Paeniglutamicibacter sp. Y32M11 (Prokaryotes > Bacteria > Actinomycetota > Paeniglutamicibacter)
Derived from the reference map by orthology, which does not show that the pathway is active here.

Serine biosynthesis, glycerate-3P => serine (module M00020, complete in this genome):
2) 3-Phosphonooxypyruvate <=> O-Phospho-L-serine. O-Phospho-L-serine + 2-Oxoglutarate <=> 3-Phosphonooxypyruvate + L-Glutamate (R04173, EC 2.6.1.52). Catalysed by phosphoserine aminotransferase: serC (KUF55_02515).
3) O-Phospho-L-serine <=> L-Serine. O-Phospho-L-serine + H2O <=> L-Serine + Orthophosphate (R00582, EC 3.1.3.3). Catalysed by phosphoserine phosphatase: serB (KUF55_09715).

C10-C20 isoprenoid biosynthesis, bacteria (module M00364, complete in this genome):
1) Dimethylallyl diphosphate + Isopentenyl diphosphate <=> Geranyl diphosphate. Dimethylallyl diphosphate + Isopentenyl diphosphate <=> Diphosphate + Geranyl diphosphate (R01658, EC 2.5.1.1). Catalysed by geranylgeranyl diphosphate synthase, type I: KUF55_06540; geranylgeranyl diphosphate synthase, type II: KUF55_16140.
2) Geranyl diphosphate + Isopentenyl diphosphate <=> trans,trans-Farnesyl diphosphate. Geranyl diphosphate + Isopentenyl diphosphate <=> Diphosphate + trans,trans-Farnesyl diphosphate (R02003, EC 2.5.1.10). Catalysed by geranylgeranyl diphosphate synthase, type I: KUF55_06540; geranylgeranyl diphosphate synthase, type II: KUF55_16140.
3) trans,trans-Farnesyl diphosphate + Isopentenyl diphosphate <=> Geranylgeranyl diphosphate. trans,trans-Farnesyl diphosphate + Isopentenyl diphosphate <=> Diphosphate + Geranylgeranyl diphosphate (R02061, EC 2.5.1.29). Catalysed by geranylgeranyl diphosphate synthase, type I: KUF55_06540; geranylgeranyl diphosphate synthase, type II: KUF55_16140.

Proline biosynthesis, glutamate => proline (module M00015, complete in this genome):
1) L-Glutamate <=> L-Glutamyl 5-phosphate. ATP + L-Glutamate <=> ADP + L-Glutamyl 5-phosphate (R00239, EC 2.7.2.11). Catalysed by glutamate 5-kinase: proB (KUF55_07935).
2) L-Glutamyl 5-phosphate <=> L-Glutamate 5-semialdehyde. L-Glutamate 5-semialdehyde + Orthophosphate + NADP+ <=> L-Glutamyl 5-phosphate + NADPH + H+ (R03313, EC 1.2.1.41). Catalysed by glutamate-5-semialdehyde dehydrogenase: KUF55_07940.
3) L-Glutamate 5-semialdehyde <=> (S)-1-Pyrroline-5-carboxylate. L-Glutamate 5-semialdehyde <=> (S)-1-Pyrroline-5-carboxylate + H2O (R03314). Non-enzymatic.
4) (S)-1-Pyrroline-5-carboxylate <=> L-Proline. L-Proline + NADP+ <=> (S)-1-Pyrroline-5-carboxylate + NADPH + H+ (R01251, EC 1.5.1.2). Catalysed by pyrroline-5-carboxylate reductase: proC (KUF55_13275).

Arginine biosynthesis, ornithine => arginine (module M00844, complete in this genome):
1) Carbamoyl phosphate + L-Ornithine <=> L-Citrulline. Carbamoyl phosphate + L-Ornithine <=> Orthophosphate + L-Citrulline (R01398, EC 2.1.3.3). Catalysed by ornithine carbamoyltransferase: argF (KUF55_05840).
2) L-Citrulline + L-Aspartate <=> N-(L-Arginino)succinate. ATP + L-Citrulline + L-Aspartate <=> AMP + Diphosphate + N-(L-Arginino)succinate (R01954, EC 6.3.4.5). Catalysed by argininosuccinate synthase: argG (KUF55_06970).
3) N-(L-Arginino)succinate <=> L-Arginine + Fumarate. N-(L-Arginino)succinate <=> Fumarate + L-Arginine (R01086, EC 4.3.2.1). Catalysed by argininosuccinate lyase: argH (KUF55_05880).

Staphylopine biosynthesis, L-histidine => staphylopine (module M00949, complete in this genome):
1) L-Histidine <=> D-Histidine (R12313, EC 5.1.1.24). Catalysed by histidine racemase: KUF55_05510.
2) D-Histidine <=> (2S)-2-Amino-4-{[(1R)-1-carboxy-2-(1H-imidazol-4-yl)ethyl]amino}butanoate. S-Adenosyl-L-methionine + D-Histidine <=> (2S)-2-Amino-4-{[(1R)-1-carboxy-2-(1H-imidazol-4-yl)ethyl]amino}butanoate + 5'-Methylthioadenosine (R12341, EC 2.5.1.152). Catalysed by histidine 2-aminobutanoyltransferase: KUF55_05515.
3) (2S)-2-Amino-4-{[(1R)-1-carboxy-2-(1H-imidazol-4-yl)ethyl]amino}butanoate <=> Staphylopine. Staphylopine + NADP+ + H2O <=> (2S)-2-Amino-4-{[(1R)-1-carboxy-2-(1H-imidazol-4-yl)ethyl]amino}butanoate + Pyruvate + NADPH + H+ (R12237, EC 1.5.1.52). Catalysed by staphylopine/pseudopaline/yersinopine dehydrogenase: KUF55_05520.

GDP-Man biosynthesis, Fru-6P => GDP-Man (module M01000, complete in this genome):
1) D-Fructose 6-phosphate <=> D-Mannose 6-phosphate. D-Mannose 6-phosphate <=> D-Fructose 6-phosphate (R00772, EC 5.3.1.8). Catalysed by mannose-6-phosphate isomerase: manA (KUF55_03875).
2) D-Mannose 6-phosphate <=> D-Mannose 1-phosphate (R01818, EC 5.4.2.8). Catalysed by phosphomannomutase: KUF55_02020, KUF55_04145.
3) D-Mannose 1-phosphate <=> GDP-mannose. GTP + D-Mannose 1-phosphate <=> Diphosphate + GDP-mannose (R00885, EC 2.7.7.13). Catalysed by mannose-1-phosphate guanylyltransferase: KUF55_03660.

Cysteine biosynthesis, serine => cysteine (module M00021, complete in this genome):
1) L-Serine <=> O-Acetyl-L-serine. L-Serine + Acetyl-CoA <=> O-Acetyl-L-serine + CoA (R00586, EC 2.3.1.30). Catalysed by serine O-acetyltransferase: cysE (KUF55_09880).
2) O-Acetyl-L-serine + Hydrogen sulfide <=> L-Cysteine. O-Acetyl-L-serine + Hydrogen sulfide <=> L-Cysteine + Acetate (R00897, EC 2.5.1.47). Catalysed by cysteine synthase: cysK (KUF55_09875).

UDP-Gal biosynthesis, Gal => UDP-Gal (module M00554, complete in this genome):
1) alpha-D-Galactose <=> alpha-D-Galactose 1-phosphate. ATP + alpha-D-Galactose <=> ADP + alpha-D-Galactose 1-phosphate (R01092, EC 2.7.1.6). Catalysed by galactokinase: galK (KUF55_14880).
2) alpha-D-Galactose 1-phosphate <=> UDP-alpha-D-galactose. UDP-glucose + alpha-D-Galactose 1-phosphate <=> D-Glucose 1-phosphate + UDP-alpha-D-galactose (R00955, EC 2.7.7.12). Catalysed by UDPglucose--hexose-1-phosphate uridylyltransferase: galT (KUF55_14875).

Proline degradation, proline => glutamate (module M00970, complete in this genome):
1) L-Proline <=> (S)-1-Pyrroline-5-carboxylate. L-Proline + Quinone <=> (S)-1-Pyrroline-5-carboxylate + Hydroquinone (R01253, EC 1.5.5.2). Catalysed by RHH-type transcriptional regulator, proline utilization regulon repressor / proline dehydrogenase / delta 1-pyrroline-5-carboxylate dehydrogenase: KUF55_14830.
2) (S)-1-Pyrroline-5-carboxylate <=> L-Glutamate 5-semialdehyde. L-Glutamate 5-semialdehyde <=> (S)-1-Pyrroline-5-carboxylate + H2O (R03314). Non-enzymatic.
3) L-Glutamate 5-semialdehyde <=> L-Glutamate. L-Glutamate 5-semialdehyde + NADP+ + H2O <=> L-Glutamate + NADPH + H+ (R13148, EC 1.2.1.88). Catalysed by RHH-type transcriptional regulator, proline utilization regulon repressor / proline dehydrogenase / delta 1-pyrroline-5-carboxylate dehydrogenase: KUF55_14830.

GDP-L-Fuc biosynthesis, GDP-Man => GDP-L-Fuc (module M01016, complete in this genome):
1) GDP-mannose <=> GDP-4-dehydro-6-deoxy-D-mannose. GDP-mannose <=> GDP-4-dehydro-6-deoxy-D-mannose + H2O (R00888, EC 4.2.1.47). Catalysed by GDPmannose 4,6-dehydratase: gmd (KUF55_14425).
2) GDP-4-dehydro-6-deoxy-D-mannose <=> GDP-L-fucose. GDP-L-fucose + NADP+ <=> GDP-4-dehydro-6-deoxy-D-mannose + NADPH + H+ (R05692, EC 1.1.1.271). Catalysed by GDP-L-fucose synthase: KUF55_14430.

UDP-ManNAcA biosynthesis, UDP-GlcNAc => UDP-ManNAcA (module M01014, complete in this genome):
1) UDP-N-acetyl-alpha-D-glucosamine <=> UDP-N-acetyl-D-mannosamine (R00420, EC 5.1.3.14). Catalysed by UDP-N-acetylglucosamine 2-epimerase (non-hydrolysing): wecB (KUF55_10665).
2) UDP-N-acetyl-D-mannosamine <=> UDP-N-acetyl-D-mannosaminouronate. UDP-N-acetyl-D-mannosamine + 2 NAD+ + H2O <=> UDP-N-acetyl-D-mannosaminouronate + 2 NADH + 2 H+ (R03317, EC 1.1.1.336). Catalysed by UDP-N-acetyl-D-mannosaminuronic acid dehydrogenase: wecC (KUF55_10670).

beta-Oxidation (module M00087, partly present):
1) Palmitoyl-CoA <=> trans-Hexadec-2-enoyl-CoA. Palmitoyl-CoA + FAD <=> trans-Hexadec-2-enoyl-CoA + FADH2 (R01279, EC 1.3.3.6). Catalysed by acyl-CoA oxidase: KUF55_09605.
2) trans-Hexadec-2-enoyl-CoA <=> (S)-3-Hydroxyhexadecanoyl-CoA. Reaction R04738. No gene is listed for this step.
3) (S)-3-Hydroxyhexadecanoyl-CoA <=> 3-Oxopalmitoyl-CoA. Reaction R04737. No gene is listed for this step.
4) 3-Oxopalmitoyl-CoA <=> Tetradecanoyl-CoA + Acetyl-CoA. Tetradecanoyl-CoA + Acetyl-CoA <=> CoA + 3-Oxopalmitoyl-CoA (R03991, EC 2.3.1.16). Catalysed by acetyl-CoA acyltransferase: KUF55_07020, KUF55_17805.
5) Tetradecanoyl-CoA <=> trans-Tetradec-2-enoyl-CoA. Tetradecanoyl-CoA + FAD <=> trans-Tetradec-2-enoyl-CoA + FADH2 (R03990, EC 1.3.3.6). Catalysed by acyl-CoA oxidase: KUF55_09605.
6) trans-Tetradec-2-enoyl-CoA <=> (S)-3-Hydroxytetradecanoyl-CoA. Reaction R04740. No gene is listed for this step.
7) (S)-3-Hydroxytetradecanoyl-CoA <=> 3-Oxotetradecanoyl-CoA. Reaction R04739. No gene is listed for this step.
8) 3-Oxotetradecanoyl-CoA <=> Lauroyl-CoA + Acetyl-CoA. Lauroyl-CoA + Acetyl-CoA <=> CoA + 3-Oxotetradecanoyl-CoA (R03858, EC 2.3.1.16). Catalysed by acetyl-CoA acyltransferase: KUF55_07020, KUF55_17805.
9) Lauroyl-CoA <=> 2-trans-Dodecenoyl-CoA. Lauroyl-CoA + FAD <=> 2-trans-Dodecenoyl-CoA + FADH2 (R03857, EC 1.3.3.6). Catalysed by acyl-CoA oxidase: KUF55_09605.
10) 2-trans-Dodecenoyl-CoA <=> (S)-3-Hydroxydodecanoyl-CoA. Reaction R04170. No gene is listed for this step.
11) (S)-3-Hydroxydodecanoyl-CoA <=> 3-Oxododecanoyl-CoA. Reaction R04741. No gene is listed for this step.
12) 3-Oxododecanoyl-CoA <=> Decanoyl-CoA + Acetyl-CoA. Decanoyl-CoA + Acetyl-CoA <=> CoA + 3-Oxododecanoyl-CoA (R04742, EC 2.3.1.16). Catalysed by acetyl-CoA acyltransferase: KUF55_07020, KUF55_17805.
13) Decanoyl-CoA <=> trans-Dec-2-enoyl-CoA. Decanoyl-CoA + FAD <=> trans-Dec-2-enoyl-CoA + FADH2 (R04754, EC 1.3.3.6). Catalysed by acyl-CoA oxidase: KUF55_09605.
14) trans-Dec-2-enoyl-CoA <=> (S)-Hydroxydecanoyl-CoA. Reaction R04744. No gene is listed for this step.
15) (S)-Hydroxydecanoyl-CoA <=> 3-Oxodecanoyl-CoA. Reaction R04743. No gene is listed for this step.
16) 3-Oxodecanoyl-CoA <=> Octanoyl-CoA + Acetyl-CoA. Octanoyl-CoA + Acetyl-CoA <=> CoA + 3-Oxodecanoyl-CoA (R03778, EC 2.3.1.16). Catalysed by acetyl-CoA acyltransferase: KUF55_07020, KUF55_17805.
17) Octanoyl-CoA <=> trans-Oct-2-enoyl-CoA. Octanoyl-CoA + FAD <=> trans-Oct-2-enoyl-CoA + FADH2 (R03777, EC 1.3.3.6). Catalysed by acyl-CoA oxidase: KUF55_09605.
18) trans-Oct-2-enoyl-CoA <=> (S)-3-Hydroxyoctanoyl-CoA. Reaction R04746. No gene is listed for this step.
19) (S)-3-Hydroxyoctanoyl-CoA <=> 3-Oxooctanoyl-CoA. Reaction R04745. No gene is listed for this step.
20) 3-Oxooctanoyl-CoA <=> Hexanoyl-CoA + Acetyl-CoA. Hexanoyl-CoA + Acetyl-CoA <=> CoA + 3-Oxooctanoyl-CoA (R04747, EC 2.3.1.16). Catalysed by acetyl-CoA acyltransferase: KUF55_07020, KUF55_17805.
21) Hexanoyl-CoA <=> trans-Hex-2-enoyl-CoA. Hexanoyl-CoA + FAD <=> trans-Hex-2-enoyl-CoA + FADH2 (R04751, EC 1.3.3.6). Catalysed by acyl-CoA oxidase: KUF55_09605.
22) trans-Hex-2-enoyl-CoA <=> (S)-Hydroxyhexanoyl-CoA. Reaction R04749. No gene is listed for this step.
23) (S)-Hydroxyhexanoyl-CoA <=> 3-Oxohexanoyl-CoA. Reaction R04748. No gene is listed for this step.
24) 3-Oxohexanoyl-CoA <=> Butanoyl-CoA + Acetyl-CoA. Acetyl-CoA + Butanoyl-CoA <=> CoA + 3-Oxohexanoyl-CoA (R01177, EC 2.3.1.16, 2.3.1.9). Catalysed by acetyl-CoA C-acetyltransferase: KUF55_08795, KUF55_09595, KUF55_14285, KUF55_17050, KUF55_17855, KUF55_17890; acetyl-CoA acyltransferase: KUF55_07020, KUF55_17805.
25) Butanoyl-CoA <=> Crotonoyl-CoA. Butanoyl-CoA + FAD <=> FADH2 + Crotonoyl-CoA (R01175, EC 1.3.3.6). Catalysed by acyl-CoA oxidase: KUF55_09605.
26) Crotonoyl-CoA <=> (S)-3-Hydroxybutanoyl-CoA. (S)-3-Hydroxybutanoyl-CoA <=> Crotonoyl-CoA + H2O (R03026, EC 4.2.1.150). Catalysed by short-chain-enoyl-CoA hydratase: KUF55_00180, KUF55_13135.
27) (S)-3-Hydroxybutanoyl-CoA <=> Acetoacetyl-CoA. Reaction R01975. No gene is listed for this step.
28) Acetoacetyl-CoA <=> Acetyl-CoA. 2 Acetyl-CoA <=> CoA + Acetoacetyl-CoA (R00238, EC 2.3.1.16, 2.3.1.9). Catalysed by acetyl-CoA C-acetyltransferase: KUF55_08795, KUF55_09595, KUF55_14285, KUF55_17050, KUF55_17855, KUF55_17890; acetyl-CoA acyltransferase: KUF55_07020, KUF55_17805.

Heme biosynthesis, plants and bacteria, glutamate => heme (module M00121, partly present):
1) L-Glutamate <=> L-Glutamyl-tRNA(Glu). tRNA(Glu) + L-Glutamate + ATP <=> L-Glutamyl-tRNA(Glu) + Diphosphate + AMP (R05578, EC 6.1.1.17). Catalysed by glutamyl-tRNA synthetase: gluQRS (KUF55_01345), gltX (KUF55_10545).
2) L-Glutamyl-tRNA(Glu) <=> (S)-4-Amino-5-oxopentanoate. Reaction R04109 (KUF55_11675), as in step 1 of module M00846.
3) (S)-4-Amino-5-oxopentanoate <=> 5-Aminolevulinate. Reaction R02272 (hemL), as in step 2 of module M00846.
4) 5-Aminolevulinate <=> Porphobilinogen. Reaction R00036 (hemB), as in step 3 of module M00846.
5) Porphobilinogen <=> Hydroxymethylbilane. Reaction R00084 (hemC), as in step 4 of module M00846.
6) Hydroxymethylbilane <=> Uroporphyrinogen III. Reaction R03165 (KUF55_14530, KUF55_11645), as in step 5 of module M00846.
7) Uroporphyrinogen III <=> Coproporphyrinogen III. Uroporphyrinogen III <=> Coproporphyrinogen III + 4 CO2 (R03197, EC 4.1.1.37). Catalysed by uroporphyrinogen decarboxylase: hemE (KUF55_11670).
8) Coproporphyrinogen III <=> Protoporphyrinogen IX. Reaction R03220 or R06895. No gene is listed for this step.
9) Protoporphyrinogen IX <=> Protoporphyrin. Protoporphyrinogen IX + 3 Oxygen <=> Protoporphyrin + 3 Hydrogen peroxide (R03222, EC 1.3.3.4). Catalysed by protoporphyrinogen/coproporphyrinogen III oxidase: hemG (KUF55_11665).
10) Protoporphyrin <=> Heme. Protoporphyrin + Fe2+ <=> Heme + 2 H+ (R00310, EC 4.98.1.1). Catalysed by protoporphyrin/coproporphyrin ferrochelatase: KUF55_11655.

Riboflavin biosynthesis, plants and bacteria, GTP => riboflavin/FMN/FAD (module M00125, partly present):
1) GTP <=> 2,5-Diamino-6-(5-phospho-D-ribosylamino)pyrimidin-4(3H)-one. GTP + 4 H2O <=> Formate + 2,5-Diamino-6-(5-phospho-D-ribosylamino)pyrimidin-4(3H)-one + 2 Orthophosphate (R00425, EC 3.5.4.25). Catalysed by 3,4-dihydroxy 2-butanone 4-phosphate synthase / GTP cyclohydrolase II: ribB (KUF55_07165).
2) 2,5-Diamino-6-(5-phospho-D-ribosylamino)pyrimidin-4(3H)-one <=> 5-Amino-6-(5'-phosphoribosylamino)uracil. 2,5-Diamino-6-(5-phospho-D-ribosylamino)pyrimidin-4(3H)-one + H2O <=> 5-Amino-6-(5'-phosphoribosylamino)uracil + Ammonia (R03459, EC 3.5.4.26). Catalysed by diaminohydroxyphosphoribosylaminopyrimidine deaminase / 5-amino-6-(5-phosphoribosylamino)uracil reductase: ribD (KUF55_07155).
3) 5-Amino-6-(5'-phosphoribosylamino)uracil <=> 5-Amino-6-(5'-phospho-D-ribitylamino)uracil. 5-Amino-6-(5'-phospho-D-ribitylamino)uracil + NADP+ <=> 5-Amino-6-(5'-phosphoribosylamino)uracil + NADPH + H+ (R03458, EC 1.1.1.193). Catalysed by diaminohydroxyphosphoribosylaminopyrimidine deaminase / 5-amino-6-(5-phosphoribosylamino)uracil reductase: ribD.
4) 5-Amino-6-(5'-phospho-D-ribitylamino)uracil <=> 5-Amino-6-(1-D-ribitylamino)uracil. Reaction R07280. No gene is listed for this step.
5) New starting compound: D-Ribulose 5-phosphate <=> L-3,4-Dihydroxybutan-2-one 4-phosphate. D-Ribulose 5-phosphate <=> L-3,4-Dihydroxybutan-2-one 4-phosphate + Formate (R07281, EC 4.1.99.12). Catalysed by 3,4-dihydroxy 2-butanone 4-phosphate synthase / GTP cyclohydrolase II: ribB.
6) 5-Amino-6-(1-D-ribitylamino)uracil + L-3,4-Dihydroxybutan-2-one 4-phosphate <=> 6,7-Dimethyl-8-(D-ribityl)lumazine. 5-Amino-6-(1-D-ribitylamino)uracil + L-3,4-Dihydroxybutan-2-one 4-phosphate <=> 6,7-Dimethyl-8-(D-ribityl)lumazine + 2 H2O + Orthophosphate (R04457, EC 2.5.1.78). Catalysed by 6,7-dimethyl-8-ribityllumazine synthase: ribH (KUF55_07170).
7) 6,7-Dimethyl-8-(D-ribityl)lumazine <=> Riboflavin. 2 6,7-Dimethyl-8-(D-ribityl)lumazine <=> Riboflavin + 5-Amino-6-(1-D-ribitylamino)uracil (R00066, EC 2.5.1.9). Catalysed by riboflavin synthase: KUF55_07160.
8) Riboflavin <=> FMN. ATP + Riboflavin <=> ADP + FMN (R00549, EC 2.7.1.26). Catalysed by riboflavin kinase / FMN adenylyltransferase: KUF55_05010.
9) FMN <=> FAD. ATP + FMN <=> Diphosphate + FAD (R00161, EC 2.7.7.2). Catalysed by riboflavin kinase / FMN adenylyltransferase: KUF55_05010.

Photorespiration (module M00532, partly present):
1) D-Ribulose 1,5-bisphosphate <=> 2-Phosphoglycolate + 3-Phospho-D-glycerate. Reaction R03140. No gene is listed for this step.
2) 2-Phosphoglycolate <=> Glycolate. 2-Phosphoglycolate + H2O <=> Glycolate + Orthophosphate (R01334, EC 3.1.3.18). Catalysed by phosphoglycolate phosphatase: KUF55_07490.
3) Glycolate + Oxygen <=> Glyoxylate + Hydrogen peroxide (R00475, EC 1.1.3.15). Catalysed by glycolate dehydrogenase FAD-linked subunit: KUF55_02290.
4) Hydrogen peroxide => Oxygen. 2 Hydrogen peroxide <=> Oxygen + 2 H2O (R00009, EC 1.11.1.6). Catalysed by catalase: KUF55_08920, KUF55_12705.
5) From the product of step 3: Glyoxylate + L-Glutamate <=> 2-Oxoglutarate + Glycine. Glycine + 2-Oxoglutarate <=> Glyoxylate + L-Glutamate (R00372, EC 2.6.1.44, 2.6.1.-). Catalysed by alanine-glyoxylate transaminase / serine-glyoxylate transaminase / serine-pyruvate transaminase: KUF55_16015; 2-aminoadipate transaminase: KUF55_15550.
- Alternative to step 5: Glyoxylate <=> Glycine. L-Alanine + Glyoxylate <=> Pyruvate + Glycine (R00369, EC 2.6.1.44, 2.6.1.-). Catalysed by alanine-glyoxylate transaminase / serine-glyoxylate transaminase / serine-pyruvate transaminase: KUF55_16015; 2-aminoadipate transaminase: KUF55_15550.
6) Glycine <=> L-Serine. Reaction R00945 (KUF55_02925, KUF55_03515, KUF55_14005), as in step 4 of module M00975.
7) L-Serine + Glyoxylate <=> Hydroxypyruvate + Glycine (R00588, EC 2.6.1.45). Catalysed by alanine-glyoxylate transaminase / serine-glyoxylate transaminase / serine-pyruvate transaminase: KUF55_16015.
8) Hydroxypyruvate <=> D-Glycerate. D-Glycerate + NAD+ <=> Hydroxypyruvate + NADH + H+ (R01388, EC 1.1.1.26). Catalysed by glyoxylate reductase: KUF55_18375.
9) D-Glycerate <=> 3-Phospho-D-glycerate. Reaction R01514. No gene is listed for this step.
10) From the product of step 7: Glycine <=> Ammonia. Reaction R01221 (gcvP, lpdA, gcvT, gcvH), as in step 4 of module M00621.

Heme biosynthesis, bacteria, glutamyl-tRNA => coproporphyrin III => heme (module M00926, partly present):
1) L-Glutamyl-tRNA(Glu) <=> (S)-4-Amino-5-oxopentanoate. Reaction R04109 (KUF55_11675), as in step 1 of module M00846.
2) (S)-4-Amino-5-oxopentanoate <=> 5-Aminolevulinate. Reaction R02272 (hemL), as in step 2 of module M00846.
3) 5-Aminolevulinate <=> Porphobilinogen. Reaction R00036 (hemB), as in step 3 of module M00846.
4) Porphobilinogen <=> Hydroxymethylbilane. Reaction R00084 (hemC), as in step 4 of module M00846.
5) Hydroxymethylbilane <=> Uroporphyrinogen III. Reaction R03165 (KUF55_14530, KUF55_11645), as in step 5 of module M00846.
6) Uroporphyrinogen III <=> Coproporphyrinogen III. Reaction R03197 (hemE), as in step 7 of module M00121.
7) Coproporphyrinogen III <=> Coproporphyrin III. Coproporphyrinogen III + 3 Oxygen <=> Coproporphyrin III + 3 Hydrogen peroxide (R04178, EC 1.3.3.15). Catalysed by protoporphyrinogen/coproporphyrinogen III oxidase: hemG.
8) Coproporphyrin III <=> Fe-coproporphyrin III. Fe-coproporphyrin III + 2 H+ <=> Coproporphyrin III + Fe2+ (R11329, EC 4.99.1.9). Catalysed by protoporphyrin/coproporphyrin ferrochelatase: KUF55_11655.
9) Fe-coproporphyrin III <=> Heme. Reaction R11522. No gene is listed for this step.

Leucine degradation, leucine => acetoacetate + acetyl-CoA (module M00036, partly present):
1) L-Leucine <=> 4-Methyl-2-oxopentanoate. L-Leucine + 2-Oxoglutarate <=> 4-Methyl-2-oxopentanoate + L-Glutamate (R01090, EC 2.6.1.42). Catalysed by branched-chain amino acid aminotransferase: KUF55_10560.
2) 4-Methyl-2-oxopentanoate + Enzyme N6-(lipoyl)lysine => [Dihydrolipoyllysine-residue (2-methylpropanoyl)transferase] S-(3-methylbutanoyl)dihydrolipoyllysine. 4-Methyl-2-oxopentanoate + Thiamin diphosphate <=> 3-Methyl-1-hydroxybutyl-ThPP + CO2 (R07601, EC 1.2.4.4). Catalysed by 2-oxoisovalerate dehydrogenase E1 component subunit alpha: KUF55_04765, KUF55_12880; 2-oxoisovalerate dehydrogenase E1 component subunit beta: KUF55_04770, KUF55_12875, KUF55_15695. Then: 3-Methyl-1-hydroxybutyl-ThPP + Enzyme N6-(lipoyl)lysine <=> [Dihydrolipoyllysine-residue (2-methylpropanoyl)transferase] S-(3-methylbutanoyl)dihydrolipoyllysine + Thiamin diphosphate (R07602, EC 1.2.4.4). Catalysed by 2-oxoisovalerate dehydrogenase E1 component subunit alpha: KUF55_04765, KUF55_12880; 2-oxoisovalerate dehydrogenase E1 component subunit beta: KUF55_04770, KUF55_12875, KUF55_15695.
3) [Dihydrolipoyllysine-residue (2-methylpropanoyl)transferase] S-(3-methylbutanoyl)dihydrolipoyllysine <=> 3-Methylbutanoyl-CoA + Enzyme N6-(dihydrolipoyl)lysine. 3-Methylbutanoyl-CoA + Enzyme N6-(dihydrolipoyl)lysine <=> CoA + [Dihydrolipoyllysine-residue (2-methylpropanoyl)transferase] S-(3-methylbutanoyl)dihydrolipoyllysine (R04097, EC 2.3.1.168). Catalysed by 2-oxoisovalerate dehydrogenase E2 component (dihydrolipoyl transacylase): KUF55_04775, KUF55_12870, KUF55_15690.
4) Enzyme N6-(dihydrolipoyl)lysine <=> Enzyme N6-(lipoyl)lysine. Reaction R07618 (lpdA), as in step 6 of module M00009.
5) From the product of step 3: 3-Methylbutanoyl-CoA <=> 3-Methylcrotonyl-CoA. Reaction R04095. No gene is listed for this step.
6) 3-Methylcrotonyl-CoA <=> 3-Methylglutaconyl-CoA. ATP + 3-Methylcrotonyl-CoA + HCO3- <=> ADP + Orthophosphate + 3-Methylglutaconyl-CoA (R04138, EC 6.4.1.4). Catalysed by 3-methylcrotonyl-CoA carboxylase beta subunit: KUF55_17070.
7) 3-Methylglutaconyl-CoA <=> (S)-3-Hydroxy-3-methylglutaryl-CoA. Reaction R02085. No gene is listed for this step.
8) (S)-3-Hydroxy-3-methylglutaryl-CoA <=> Acetoacetate. (S)-3-Hydroxy-3-methylglutaryl-CoA <=> Acetyl-CoA + Acetoacetate (R01360, EC 4.1.3.4). Catalysed by hydroxymethylglutaryl-CoA lyase: KUF55_18370.

Menaquinone biosynthesis, chorismate (+ polyprenyl-PP) => menaquinol (module M00116, partly present):
1) Chorismate <=> Isochorismate (R01717, EC 5.4.4.2). Catalysed by menaquinone-specific isochorismate synthase: KUF55_12780.
2) Isochorismate <=> 2-Succinyl-5-enolpyruvyl-6-hydroxy-3-cyclohexene-1-carboxylate. Isochorismate + 2-Oxoglutarate <=> 2-Succinyl-5-enolpyruvyl-6-hydroxy-3-cyclohexene-1-carboxylate + CO2 (R08165, EC 2.2.1.9). Catalysed by 2-succinyl-5-enolpyruvyl-6-hydroxy-3-cyclohexene-1-carboxylate synthase: menD (KUF55_12825).
3) 2-Succinyl-5-enolpyruvyl-6-hydroxy-3-cyclohexene-1-carboxylate <=> (1R,6R)-6-Hydroxy-2-succinylcyclohexa-2,4-diene-1-carboxylate. Reaction R08166. No gene is listed for this step.
4) (1R,6R)-6-Hydroxy-2-succinylcyclohexa-2,4-diene-1-carboxylate <=> 2-Succinylbenzoate. 2-Succinylbenzoate + H2O <=> (1R,6R)-6-Hydroxy-2-succinylcyclohexa-2,4-diene-1-carboxylate (R04031, EC 4.2.1.113). Catalysed by o-succinylbenzoate synthase: KUF55_12835.
5) 2-Succinylbenzoate <=> 2-Succinylbenzoyl-CoA. ATP + 2-Succinylbenzoate + CoA <=> AMP + Diphosphate + 2-Succinylbenzoyl-CoA (R04030, EC 6.2.1.26). Catalysed by o-succinylbenzoate---CoA ligase: KUF55_13160.
6) 2-Succinylbenzoyl-CoA <=> 1,4-Dihydroxy-2-naphthoyl-CoA. 2-Succinylbenzoyl-CoA <=> 1,4-Dihydroxy-2-naphthoyl-CoA + H2O (R07263, EC 4.1.3.36). Catalysed by naphthoate synthase: KUF55_13155.
7) 1,4-Dihydroxy-2-naphthoyl-CoA <=> 1,4-Dihydroxy-2-naphthoate. Reaction R07262. No gene is listed for this step.
8) 1,4-Dihydroxy-2-naphthoate + all-trans-Polyprenyl diphosphate <=> Demethylmenaquinol. all-trans-Polyprenyl diphosphate + 1,4-Dihydroxy-2-naphthoate <=> Demethylmenaquinol + Diphosphate + CO2 (R10757, EC 2.5.1.74). Catalysed by 1,4-dihydroxy-2-naphthoate polyprenyltransferase: KUF55_13165.
9) Demethylmenaquinol <=> Menaquinol. Demethylmenaquinol + S-Adenosyl-L-methionine <=> Menaquinol + S-Adenosyl-L-homocysteine (R09736, EC 2.1.1.163). Catalysed by demethylmenaquinone methyltransferase / 2-methoxy-6-polyprenyl-1,4-benzoquinol methylase: KUF55_12775.

Tryptophan biosynthesis, chorismate => tryptophan (module M00023, partly present):
1) Chorismate <=> Anthranilate. Chorismate + Ammonia <=> Anthranilate + Pyruvate + H2O (R00985, EC 4.1.3.27). Catalysed by anthranilate synthase component I: KUF55_07255. Alternatively: Chorismate + L-Glutamine <=> Anthranilate + Pyruvate + L-Glutamate (R00986, EC 4.1.3.27). Catalysed by anthranilate synthase component I: KUF55_07255.
2) Anthranilate <=> N-(5-Phospho-D-ribosyl)anthranilate. N-(5-Phospho-D-ribosyl)anthranilate + Diphosphate <=> Anthranilate + 5-Phospho-alpha-D-ribose 1-diphosphate (R01073, EC 2.4.2.18). Catalysed by anthranilate phosphoribosyltransferase: trpD (KUF55_08730).
3) N-(5-Phospho-D-ribosyl)anthranilate <=> 1-(2-Carboxyphenylamino)-1-deoxy-D-ribulose 5-phosphate (R03509, EC 5.3.1.24). Catalysed by phosphoribosylanthranilate isomerase: KUF55_15675; phosphoribosyl isomerase A: priA.
4) 1-(2-Carboxyphenylamino)-1-deoxy-D-ribulose 5-phosphate <=> Indoleglycerol phosphate. 1-(2-Carboxyphenylamino)-1-deoxy-D-ribulose 5-phosphate <=> Indoleglycerol phosphate + CO2 + H2O (R03508, EC 4.1.1.48). Catalysed by indole-3-glycerol phosphate synthase: trpC (KUF55_07270).
5) Indoleglycerol phosphate <=> L-Tryptophan. L-Serine + Indoleglycerol phosphate <=> L-Tryptophan + D-Glyceraldehyde 3-phosphate + H2O (R02722, EC 4.2.1.20). Catalysed by tryptophan synthase alpha chain: trpA (KUF55_07280); tryptophan synthase beta chain: trpB (KUF55_07275).

De novo pyrimidine biosynthesis, glutamine (+ PRPP) => UMP (module M00051, partly present):
1) L-Glutamine <=> Carbamoyl phosphate. 2 ATP + L-Glutamine + HCO3- + H2O <=> 2 ADP + Orthophosphate + L-Glutamate + Carbamoyl phosphate (R00575, EC 6.3.5.5). Catalysed by carbamoyl-phosphate synthase large subunit: carB (KUF55_08465); carbamoyl-phosphate synthase small subunit: carA (KUF55_08460).
2) Carbamoyl phosphate <=> N-Carbamoyl-L-aspartate. Carbamoyl phosphate + L-Aspartate <=> Orthophosphate + N-Carbamoyl-L-aspartate (R01397, EC 2.1.3.2). Catalysed by aspartate carbamoyltransferase catalytic subunit: KUF55_08445.
3) N-Carbamoyl-L-aspartate <=> (S)-Dihydroorotate. (S)-Dihydroorotate + H2O <=> N-Carbamoyl-L-aspartate (R01993, EC 3.5.2.3). Catalysed by dihydroorotase: KUF55_08450.
4) (S)-Dihydroorotate <=> Orotate. (S)-Dihydroorotate + Quinone <=> Orotate + Hydroquinone (R01868, EC 1.3.5.2). Catalysed by dihydroorotate dehydrogenase: KUF55_08665.
5) Orotate + 5-Phospho-alpha-D-ribose 1-diphosphate <=> Orotidine 5'-phosphate. Orotidine 5'-phosphate + Diphosphate <=> Orotate + 5-Phospho-alpha-D-ribose 1-diphosphate (R01870, EC 2.4.2.10). Catalysed by orotate phosphoribosyltransferase: pyrE (KUF55_00845).
6) Orotidine 5'-phosphate <=> UMP. Orotidine 5'-phosphate <=> UMP + CO2 (R00965, EC 4.1.1.23). Catalysed by orotidine-5'-phosphate decarboxylase: pyrF (KUF55_08470).

Xylene degradation, xylene => methylbenzoate (module M00537, partly present):
1) p-Xylene <=> 4-Methylbenzyl alcohol. Reaction R05288. No gene is listed for this step.
2) 4-Methylbenzyl alcohol <=> p-Tolualdehyde. 4-Methylbenzyl alcohol + NAD+ <=> p-Tolualdehyde + NADH + H+ (R05282, EC 1.1.1.90). Catalysed by aryl-alcohol dehydrogenase: KUF55_01470.
3) p-Tolualdehyde <=> Toluate. p-Tolualdehyde + NADP+ + H2O <=> Toluate + NADPH + H+ (R05289, EC 1.2.1.28). Catalysed by benzaldehyde dehydrogenase (NAD): KUF55_01465.
4) New starting compound: o-Xylene <=> 2-Methylbenzyl alcohol. Reaction R05442. No gene is listed for this step.
5) 2-Methylbenzyl alcohol <=> 2-Methylbenzaldehyde. 2-Methylbenzyl alcohol + NAD+ <=> 2-Methylbenzaldehyde + NADH + H+ (R05348, EC 1.1.1.90). Catalysed by aryl-alcohol dehydrogenase: KUF55_01470.
6) 2-Methylbenzaldehyde <=> o-Toluate. 2-Methylbenzaldehyde + NADP+ + H2O <=> o-Toluate + NADPH + H+ (R05663, EC 1.2.1.28). Catalysed by benzaldehyde dehydrogenase (NAD): KUF55_01465.
7) New starting compound: m-Xylene <=> 3-Methylbenzyl alcohol. Reaction R05443. No gene is listed for this step.
8) 3-Methylbenzyl alcohol <=> 3-Methylbenzaldehyde. 3-Methylbenzyl alcohol + NAD+ <=> 3-Methylbenzaldehyde + NADH + H+ (R05347, EC 1.1.1.90). Catalysed by aryl-alcohol dehydrogenase: KUF55_01470.
9) 3-Methylbenzaldehyde <=> m-Methylbenzoate. 3-Methylbenzaldehyde + NADP+ + H2O <=> m-Methylbenzoate + NADPH + H+ (R05664, EC 1.2.1.28). Catalysed by benzaldehyde dehydrogenase (NAD): KUF55_01465.

Phenylacetate degradation, phenylaxetate => acetyl-CoA/succinyl-CoA (module M00878, partly present):
1) Phenylacetic acid <=> Phenylacetyl-CoA. ATP + Phenylacetic acid + CoA <=> AMP + Diphosphate + Phenylacetyl-CoA (R02539, EC 6.2.1.30). Catalysed by phenylacetate-CoA ligase: KUF55_13015.
2) Phenylacetyl-CoA <=> 2-(1,2-Epoxy-1,2-dihydrophenyl)acetyl-CoA. Phenylacetyl-CoA + Oxygen + NADPH + H+ <=> 2-(1,2-Epoxy-1,2-dihydrophenyl)acetyl-CoA + H2O + NADP+ (R09838, EC 1.14.13.149). Catalysed by ring-1,2-phenylacetyl-CoA epoxidase subunit PaaA: paaA (KUF55_12925); ring-1,2-phenylacetyl-CoA epoxidase subunit PaaB: paaB (KUF55_12920); ring-1,2-phenylacetyl-CoA epoxidase subunit PaaC: paaC (KUF55_12915); ring-1,2-phenylacetyl-CoA epoxidase subunit PaaD: paaJ (KUF55_12910); ring-1,2-phenylacetyl-CoA epoxidase subunit PaaE: paaK (KUF55_12905).
3) 2-(1,2-Epoxy-1,2-dihydrophenyl)acetyl-CoA <=> 2-Oxepin-2(3H)-ylideneacetyl-CoA. Reaction R09837. No gene is listed for this step.
4) 2-Oxepin-2(3H)-ylideneacetyl-CoA <=> 3-Oxo-5,6-dehydrosuberyl-CoA semialdehyde. 2-Oxepin-2(3H)-ylideneacetyl-CoA + H2O <=> 3-Oxo-5,6-dehydrosuberyl-CoA semialdehyde (R09836, EC 3.3.2.12). Catalysed by oxepin-CoA hydrolase / 3-oxo-5,6-dehydrosuberyl-CoA semialdehyde dehydrogenase: paaZ (KUF55_13070).
5) 3-Oxo-5,6-dehydrosuberyl-CoA semialdehyde <=> 3-Oxo-5,6-dehydrosuberyl-CoA. 3-Oxo-5,6-dehydrosuberyl-CoA semialdehyde + NADP+ + H2O <=> 3-Oxo-5,6-dehydrosuberyl-CoA + NADPH + H+ (R09820, EC 1.2.1.91). Catalysed by oxepin-CoA hydrolase / 3-oxo-5,6-dehydrosuberyl-CoA semialdehyde dehydrogenase: paaZ.
6) 3-Oxo-5,6-dehydrosuberyl-CoA <=> 5-Carboxy-2-pentenoyl-CoA. Reaction R09839. No gene is listed for this step.
7) 5-Carboxy-2-pentenoyl-CoA <=> (3S)-3-Hydroxyadipyl-CoA. Reaction R06942. No gene is listed for this step.
8) (3S)-3-Hydroxyadipyl-CoA <=> 3-Oxoadipyl-CoA. (3S)-3-Hydroxyadipyl-CoA + NAD+ <=> 3-Oxoadipyl-CoA + NADH + H+ (R06941, EC 1.1.1.157). Catalysed by 3-hydroxybutyryl-CoA dehydrogenase: KUF55_03050, KUF55_13130.
9) 3-Oxoadipyl-CoA <=> Succinyl-CoA. Succinyl-CoA + Acetyl-CoA <=> CoA + 3-Oxoadipyl-CoA (R00829, EC 2.3.1.16). Catalysed by acetyl-CoA acyltransferase: KUF55_07020, KUF55_17805.

Lysine degradation, bacteria, L-lysine => glutarate => succinate/acetyl-CoA (module M00957, partly present):
1) L-Lysine <=> 5-Aminopentanamide. L-Lysine + Oxygen <=> 5-Aminopentanamide + CO2 + H2O (R00449, EC 1.13.12.2). Catalysed by lysine 2-monooxygenase: KUF55_14615.
2) 5-Aminopentanamide <=> 5-Aminopentanoate. Reaction R02273. No gene is listed for this step.
3) 5-Aminopentanoate <=> 5-Oxopentanoate. 5-Aminopentanoate + 2-Oxoglutarate <=> 5-Oxopentanoate + L-Glutamate (R02274, EC 2.6.1.48). Catalysed by 4-aminobutyrate aminotransferase / (S)-3-amino-2-methylpropionate transaminase / 5-aminovalerate transaminase: KUF55_03035, gabT (KUF55_12740).
4) 5-Oxopentanoate <=> Glutarate. 5-Oxopentanoate + NAD+ + H2O <=> Glutarate + NADH + H+ (R02401, EC 1.2.1.20). Catalysed by succinate-semialdehyde dehydrogenase / glutarate-semialdehyde dehydrogenase: KUF55_03950, KUF55_14310.
5) Glutarate + 2-Oxoglutarate <=> (S)-2-Hydroxyglutarate + Succinate. Reaction R12216. No gene is listed for this step.
6) (S)-2-Hydroxyglutarate <=> 2-Oxoglutarate. Reaction R12217. No gene is listed for this step.
7) From the product of step 4: Glutarate <=> Glutaryl-CoA. Reaction R13035. No gene is listed for this step.
8) Glutaryl-CoA <=> Crotonoyl-CoA. Glutaryl-CoA + Electron-transferring flavoprotein <=> Crotonoyl-CoA + Reduced electron-transferring flavoprotein + CO2 (R02488, EC 1.3.8.6). Catalysed by glutaryl-CoA dehydrogenase: KUF55_00825, KUF55_03040, KUF55_14235, KUF55_17205.
9) Crotonoyl-CoA <=> (S)-3-Hydroxybutanoyl-CoA. Reaction R03026 (KUF55_00180, KUF55_13135), as in step 26 of module M00087.
10) (S)-3-Hydroxybutanoyl-CoA <=> Acetoacetyl-CoA. Reaction R01975. No gene is listed for this step.
11) Acetoacetyl-CoA <=> Acetyl-CoA. Reaction R00238 (KUF55_08795, KUF55_09595, KUF55_14285, KUF55_17050, KUF55_17855, KUF55_17890, KUF55_07020, KUF55_17805), as in step 28 of module M00087.

Thiamine biosynthesis, prokaryotes, AIR (+ DXP/glycine) => TMP/TPP (module M00895, partly present):
1) Sulfur-carrier protein <=> Adenylyl-[sulfur-carrier protein]. Reaction R07459. No gene is listed for this step.
